NT5023 (franciscozorrilla/melanie_screen_GEMs): Starch and sucrose metabolism
Organism: an organism or community that the file does not name
3 reactions and 3 genes.
The model file names no subsystems; reactions are grouped by the subsystem or pathway that their identifiers have in BiGG, VMH, KEGG or MetaCyc, so a group may be only a fragment of its pathway.

- H2O + Cellobiose → 2 D-Glucose in the cytosol. Beta-glucosidase (EC 3.2.1.74), encoded by LR134354_1_623.
- H2O + Maltose 6'-phosphate → D-Glucose 6-phosphate + D-Glucose in the cytosol. Maltose 6  phosphate glucosidase (EC 3.2.1.122), no gene assigned.
- H2O + Maltose → 2 D-Glucose in the cytosol. Alpha glucosidase (EC 3.2.1.20), encoded by LR134354_1_135 or LR134354_1_2516.